Pathway: Carbon fixation in photosynthetic organisms - Geobacillus sp. Y4.1MC1
KEGG pathway gmc00710
Organism: Geobacillus sp. Y4.1MC1 (Prokaryotes > Bacteria > Bacilli > Geobacillus)
Genes are placed on KEGG's reference pathway by orthology. The organism may not use every step.
Only part of this genome's gene assignments is listed here.
Class: Metabolism > Energy metabolism

## Reductive pentose phosphate cycle (Calvin cycle) (module M00165, partly present)
(1) CO2 + D-Ribulose 1,5-bisphosphate => 3-Phospho-D-glycerate. Reaction R00024.
(2) 3-Phospho-D-glycerate => 3-Phospho-D-glyceroyl phosphate. ATP + 3-Phospho-D-glycerate <=> ADP + 3-Phospho-D-glyceroyl phosphate (R01512, EC 2.7.2.3). Catalysed by phosphoglycerate kinase: GY4MC1_0415.
(3) 3-Phospho-D-glyceroyl phosphate => D-Glyceraldehyde 3-phosphate. D-Glyceraldehyde 3-phosphate + Orthophosphate + NAD+ <=> 3-Phospho-D-glyceroyl phosphate + NADH + H+ (R01061, EC 1.2.1.12, 1.2.1.59). Catalysed by glyceraldehyde 3-phosphate dehydrogenase (phosphorylating): GY4MC1_0414; glyceraldehyde-3-phosphate dehydrogenase (NAD(P)+) (phosphorylating): GY4MC1_0841. Alternatively: D-Glyceraldehyde 3-phosphate + Orthophosphate + NADP+ <=> 3-Phospho-D-glyceroyl phosphate + NADPH + H+ (R01063, EC 1.2.1.59). Catalysed by glyceraldehyde-3-phosphate dehydrogenase (NAD(P)+) (phosphorylating): GY4MC1_0841.
(4) D-Glyceraldehyde 3-phosphate <=> Glycerone phosphate (R01015, EC 5.3.1.1). Catalysed by triosephosphate isomerase (TIM): GY4MC1_0416.
(5) D-Glyceraldehyde 3-phosphate + Glycerone phosphate => D-Fructose 1,6-bisphosphate. D-Fructose 1,6-bisphosphate <=> Glycerone phosphate + D-Glyceraldehyde 3-phosphate (R01068, EC 4.1.2.13). Catalysed by fructose-bisphosphate aldolase, class II: GY4MC1_2169, GY4MC1_2538, GY4MC1_3729.
(6) D-Fructose 1,6-bisphosphate => D-Fructose 6-phosphate. D-Fructose 1,6-bisphosphate + H2O <=> D-Fructose 6-phosphate + Orthophosphate (R00762, EC 3.1.3.11). Catalysed by fructose-1,6-bisphosphatase II: GY4MC1_2539, GY4MC1_3726.
(7) D-Fructose 6-phosphate + D-Glyceraldehyde 3-phosphate <=> D-Erythrose 4-phosphate + D-Xylulose 5-phosphate (R01067, EC 2.2.1.1). Catalysed by transketolase: GY4MC1_2523.
(8) D-Erythrose 4-phosphate + Glycerone phosphate => Sedoheptulose 1,7-bisphosphate. Sedoheptulose 1,7-bisphosphate <=> Glycerone phosphate + D-Erythrose 4-phosphate (R01829, EC 4.1.2.13). Catalysed by fructose-bisphosphate aldolase, class II: GY4MC1_2169, GY4MC1_2538, GY4MC1_3729.
(9) From the product of step 7: D-Erythrose 4-phosphate + D-Fructose 6-phosphate => Sedoheptulose 7-phosphate + D-Glyceraldehyde 3-phosphate. Sedoheptulose 7-phosphate + D-Glyceraldehyde 3-phosphate <=> D-Erythrose 4-phosphate + D-Fructose 6-phosphate (R08575, EC 2.2.1.2). Catalysed by transaldolase: GY4MC1_3728.
(10) From the product of step 8: Sedoheptulose 1,7-bisphosphate => Sedoheptulose 7-phosphate. Reaction R01845.
(11) Sedoheptulose 7-phosphate + D-Glyceraldehyde 3-phosphate <=> D-Ribose 5-phosphate + D-Xylulose 5-phosphate (R01641, EC 2.2.1.1). Catalysed by transketolase: GY4MC1_2523.
(12) D-Ribose 5-phosphate <=> D-Ribulose 5-phosphate (R01056, EC 5.3.1.6). Catalysed by ribose 5-phosphate isomerase B: GY4MC1_2542, GY4MC1_3710.
(13) From the product of step 11: D-Xylulose 5-phosphate => D-Ribulose 5-phosphate. D-Ribulose 5-phosphate <=> D-Xylulose 5-phosphate (R01529, EC 5.1.3.1). Catalysed by ribulose-phosphate 3-epimerase: GY4MC1_2730.
(14) D-Ribulose 5-phosphate => D-Ribulose 1,5-bisphosphate. Reaction R01523.

## Further reactions
Oxaloacetate => (S)-Malate. (S)-Malate + NAD+ <=> Oxaloacetate + NADH + H+ (R00342, EC 1.1.1.37). Catalysed by malate dehydrogenase: GY4MC1_0835.
Oxaloacetate => Phosphoenolpyruvate. ATP + Oxaloacetate <=> ADP + Phosphoenolpyruvate + CO2 (R00341, EC 4.1.1.49). Catalysed by phosphoenolpyruvate carboxykinase (ATP): GY4MC1_0743.
